A KEGG organism pathway
Organism: Borreliella garinii SZ (Prokaryotes > Bacteria > Spirochaetota > Borreliella)
The steps and any description are KEGG's general ones. This genome's genes are matched to them by orthology.

[Reactions]
D-Glucose 1-phosphate <=> D-Glucose 6-phosphate (R08639, EC 5.4.2.2). Catalysed by phosphoglucomutase: X921_04290.
1D-myo-Inositol 3-phosphate => myo-Inositol. 1D-myo-Inositol 3-phosphate + H2O <=> myo-Inositol + Orthophosphate (R01187, EC 3.1.3.25). Catalysed by myo-inositol-1(or 4)-monophosphatase: X921_01665.

The pathway described above: Streptomycin biosynthesis - Borreliella garinii SZ
KEGG pathway bgs00521
Class: Metabolism > Biosynthesis of other secondary metabolites
